One subsystem of 2420313.3 (emmamglass/PATHGENN), a genome-scale metabolic model of Enterococcus sp. FDAARGOS_553: 12 reactions and 12 genes.
The model file names no subsystems; reactions are grouped by the subsystem or pathway that their identifiers have in BiGG, VMH, KEGG or MetaCyc, so a group may be only a fragment of its pathway.
Gene identifiers with a prefix, such as ega:AL523_05965, appear to be sequence matches in KEGG and can belong to other species.

reaction | equation | compartment | EC | gene rule | PMID
Acetolactate Synthase | 2 Pyruvate + H+ -> ALCTT + CO2 | cytosol | 2.2.1.6 | ega:AL523_05965 or ecas:ECBG_01827 or ecas:ECBG_01826 | -
2,3-Dihydroxy-3-Methylbutanoate:Nadp+ Oxidoreductase (Isomerizing) | NADPH + H+ + ALCTT <-> NADP + 2,3-Dihydroxy-isovalerate | cytosol | 1.1.1.86 | ecas:ECBG_01828 | -
2,3-Dihydroxy-3-methylbutanoate hydro-lyase | 2,3-Dihydroxy-isovalerate -> H2O + 3-Methyl-2-oxobutanoate | cytosol | 4.2.1.9 | ega:AL523_10255 | -
ATP:pantothenate 4'-phosphotransferase | Pantetheine + ATP <-> Phosphopantetheine + ADP + H+ | cytosol | 2.7.1.33, 2.7.1.34 | ecas:ECBG_01361 | -
Pantetheine-Phosphate Adenylyltransferase | ATP + Phosphopantetheine -> PPi + Dephospho-CoA | cytosol | 2.7.7.3 | ecas:ECBG_00858 | -
Dephospho-Coa Kinase | ATP + Dephospho-CoA -> ADP + CoA + H+ | cytosol | 2.7.1.24 | efd:EFD32_0691 | -
ATP:pantothenate 4'-phosphotransferase | PAN + ATP <-> 4-phosphopantothenate + ADP + H+ | cytosol | 2.7.1.33 | ecas:ECBG_01361 | -
(R)-4'-Phosphopantothenate:L-Cysteine Ligase | 4-phosphopantothenate + CTP + L-Cysteine -> PPi + CMP + 2 H+ + (R)-4'-Phosphopantothenoyl-L-cysteine | cytosol | 6.3.2.5 | ecas:ECBG_02689 | -
ATP:pantothenate 4'-phosphotransferase | N-Pantothenoylcysteine + ATP <-> (R)-4'-Phosphopantothenoyl-L-cysteine + ADP + H+ | cytosol | 2.7.1.33 | ecas:ECBG_01361 | -
N-[(R)-4'-Phosphopantothenoyl]-L-cysteine carboxy-lyase | (R)-4'-Phosphopantothenoyl-L-cysteine + H+ -> CO2 + Phosphopantetheine | cytosol | 4.1.1.36 | ecas:ECBG_02688 | -
(R)-Pantoate:NADP+ 2-oxidoreductase | Pantoate + NADP <-> 2-Dehydropantoate + NADPH + H+ | cytosol | 1.1.1.169 | ecas:ECBG_02508 | -
CoA:apo-[acyl-carrier-protein] pantetheinephosphotransferase | apo-ACP + CoA <-> Adenosine 3-5-bisphosphate + ACP | cytosol | 2.7.8.-, 2.7.8.7 | ecas:ECBG_02395 | -

Genes: ega:AL523_05965, ecas:ECBG_01827, ecas:ECBG_01826, ega:AL523_10255, ecas:ECBG_01361, ecas:ECBG_02688, ecas:ECBG_01828, ecas:ECBG_02689, efd:EFD32_0691, ecas:ECBG_00858, ecas:ECBG_02508, ecas:ECBG_02395

Subsystem: Pantothenate and CoA biosynthesis